Alanine, aspartate and glutamate metabolism rn00650 Butanoate metabolism rn01100 Metabolic pathways rn01120 Microbial metabolism in diverse environments MODULE M00027 GABA (gamma-Aminobutyrate) shunt in an organism or community that the file does not name
Subsystem of model_with_databases_subs (diCenzo-Lab/011_2023_Soybean_FBA), a genome-scale metabolic model of an organism or community that the file does not name. It holds 4 reactions and 26 genes.

1. Leave R GABATRANSAM-RXN m
   Leave_2-KETOGLUTARATE + Leave_4-AMINO-BUTYRATE -> Leave_GLT + Leave_SUCC-S-ALD  (mitochondrion)
   Genes: Leave_GN7V-44898 or Leave_GN7V-43999 or Leave_GN7V-42516

2. Leave R GLUTDECARBOX-RXN c
   Leave_GLT + Leave_PROTON -> Leave_4-AMINO-BUTYRATE + Leave_CARBON-DIOXIDE  (cytosol)
   Genes: Leave_GN7V-47392 or Leave_GN7V-49994 or Leave_GN7V-51444 or Leave_GN7V-55649 or Leave_GN7V-57198 or Leave_GN7V-57590 or Leave_GN7V-59891 or Leave_GN7V-60531 or Leave_GN7V-62013 or Leave_GN7V-63409

3. Root R GABATRANSAM-RXN m
   Root_2-KETOGLUTARATE + Root_4-AMINO-BUTYRATE -> Root_GLT + Root_SUCC-S-ALD  (mitochondrion)
   Genes: Root_GN7V-44898 or Root_GN7V-43999 or Root_GN7V-42516

4. Root R GLUTDECARBOX-RXN c
   Root_GLT + Root_PROTON -> Root_4-AMINO-BUTYRATE + Root_CARBON-DIOXIDE  (cytosol)
   Genes: Root_GN7V-47392 or Root_GN7V-49994 or Root_GN7V-51444 or Root_GN7V-55649 or Root_GN7V-57198 or Root_GN7V-57590 or Root_GN7V-59891 or Root_GN7V-60531 or Root_GN7V-62013 or Root_GN7V-63409